# Microbial metabolism in diverse environments - Stenotrophomonas indicatrix (part 2 of 2)
KEGG pathway sinc01120
Organism: Stenotrophomonas indicatrix (Prokaryotes > Bacteria > other Gammaproteobacteria > Stenotrophomonas)
Projected from a reference pathway through KEGG orthologs, so not all of it need apply to this organism.

[Further reactions]
* 2-Oxoglutarate <=> Succinyl-CoA. 2-Oxoglutarate + CoA + NAD+ <=> Succinyl-CoA + CO2 + NADH + H+ (R08549, EC 1.2.1.105). Catalysed by 2-oxoglutarate dehydrogenase E1 component: sucA (DAIF1_27310); dihydrolipoyl dehydrogenase: lpd, sthA; 2-oxoglutarate dehydrogenase E2 component (dihydrolipoamide succinyltransferase): sucB (DAIF1_27320).
* 4-Aminobutanoate <=> Succinate semialdehyde. 4-Aminobutanoate + 2-Oxoglutarate <=> Succinate semialdehyde + L-Glutamate (R01648, EC 2.6.1.19). Catalysed by 4-aminobutyrate aminotransferase / (S)-3-amino-2-methylpropionate transaminase / 5-aminovalerate transaminase: rocD2.
* L-Glutamate <=> L-Glutamyl-tRNA(Glu). tRNA(Glu) + L-Glutamate + ATP <=> L-Glutamyl-tRNA(Glu) + Diphosphate + AMP (R05578, EC 6.1.1.17). Catalysed by glutamyl-tRNA synthetase: gltX (DAIF1_12900).
* L-Glutamyl-tRNA(Glu) <=> (S)-4-Amino-5-oxopentanoate. L-Glutamyl-tRNA(Glu) + NADPH + H+ <=> (S)-4-Amino-5-oxopentanoate + tRNA(Glu) + NADP+ (R04109, EC 1.2.1.70). Catalysed by glutamyl-tRNA reductase: hemA (DAIF1_07780).
* (S)-4-Amino-5-oxopentanoate <=> 5-Aminolevulinate. 5-Aminolevulinate <=> (S)-4-Amino-5-oxopentanoate (R02272, EC 5.4.3.8). Catalysed by glutamate-1-semialdehyde 2,1-aminomutase: hemL (DAIF1_34090).
* 5-Aminolevulinate <=> Porphobilinogen. 2 5-Aminolevulinate <=> Porphobilinogen + 2 H2O (R00036, EC 4.2.1.24). Catalysed by porphobilinogen synthase: hemB (DAIF1_40010).
* Porphobilinogen <=> Hydroxymethylbilane. 4 Porphobilinogen + H2O <=> Hydroxymethylbilane + 4 Ammonia (R00084, EC 2.5.1.61). Catalysed by hydroxymethylbilane synthase: hemC (DAIF1_36540).
* Hydroxymethylbilane <=> Uroporphyrinogen III. Hydroxymethylbilane <=> Uroporphyrinogen III + H2O (R03165, EC 4.2.1.75). Catalysed by uroporphyrinogen-III synthase: hemD (DAIF1_01360).
* Uroporphyrinogen III <=> Precorrin 2. 2 S-Adenosyl-L-methionine + Uroporphyrinogen III <=> 2 S-Adenosyl-L-homocysteine + Precorrin 2 (R03194, EC 2.1.1.107). Catalysed by uroporphyrin-III C-methyltransferase: DAIF1_01350.
* Isocitrate <=> Glyoxylate. Isocitrate <=> Succinate + Glyoxylate (R00479, EC 4.1.3.1). Catalysed by isocitrate/methylisocitrate lyase: aceA.
* Isocitrate <=> 2-Oxoglutarate. Isocitrate + NAD+ <=> 2-Oxoglutarate + CO2 + NADH + H+ (R00709, EC 1.1.1.41). Catalysed by isocitrate dehydrogenase (NAD+): hicd (DAIF1_08850).
* 3-Phospho-D-glycerate <=> 3-Phosphonooxypyruvate. 3-Phospho-D-glycerate + NAD+ <=> 3-Phosphonooxypyruvate + NADH + H+ (R01513, EC 1.1.1.95). Catalysed by D-3-phosphoglycerate dehydrogenase / 2-oxoglutarate reductase: serA (DAIF1_19590).
* D-Fructose 6-phosphate <=> D-Fructose 1,6-bisphosphate. Diphosphate + D-Fructose 6-phosphate <=> Orthophosphate + D-Fructose 1,6-bisphosphate (R00764, EC 2.7.1.90). Catalysed by ATP-dependent phosphofructokinase / diphosphate-dependent phosphofructokinase: pfp.
* D-Ribose 5-phosphate <=> 5-Phospho-alpha-D-ribose 1-diphosphate. ATP + D-Ribose 5-phosphate <=> AMP + 5-Phospho-alpha-D-ribose 1-diphosphate (R01049, EC 2.7.6.1). Catalysed by ribose-phosphate pyrophosphokinase: prs (DAIF1_07830).
* Hydrogen sulfide + O-Acetyl-L-serine <=> Acetate + L-Cysteine. O-Acetyl-L-serine + Hydrogen sulfide <=> L-Cysteine + Acetate (R00897, EC 2.5.1.47). Catalysed by cysteine synthase: dcsD (DAIF1_33380), sbnA (DAIF1_36190).
* L-Serine <=> 5,10-Methylenetetrahydromethanopterin. L-Serine + 5,6,7,8-Tetrahydromethanopterin <=> 5,10-Methylenetetrahydromethanopterin + Glycine + H2O (R09099, EC 2.1.2.1). Catalysed by glycine hydroxymethyltransferase: glyA.
* 2-Phospho-D-glycerate <=> 3-Phospho-D-glycerate (R01518, EC 5.4.2.11). Catalysed by 2,3-bisphosphoglycerate-dependent phosphoglycerate mutase: gpmA (DAIF1_12770).
* alpha-D-Glucose 6-phosphate <=> beta-D-Fructose 6-phosphate (R02740, EC 5.3.1.9). Catalysed by glucose-6-phosphate isomerase: pgi.
* Homogentisate <=> 4-Maleylacetoacetate. Homogentisate + Oxygen <=> 4-Maleylacetoacetate (R02519, EC 1.13.11.5). Catalysed by homogentisate 1,2-dioxygenase: hmgA (DAIF1_38680).
* 4-Maleylacetoacetate <=> 4-Fumarylacetoacetate (R03181, EC 5.2.1.2). Catalysed by maleylacetoacetate isomerase: nagL (DAIF1_05410).
* 3-Fumarylpyruvate <=> Fumarate + Pyruvate. 3-Fumarylpyruvate + H2O <=> Fumarate + Pyruvate (R01085, EC 3.7.1.20). Catalysed by fumarylpyruvate hydrolase: DAIF1_33250.
* 3,4-Dihydroxybenzoate <=> 3-Carboxy-cis,cis-muconate. 3,4-Dihydroxybenzoate + Oxygen <=> 3-Carboxy-cis,cis-muconate (R01631, EC 1.13.11.3). Catalysed by protocatechuate 3,4-dioxygenase, alpha subunit: pcaG (DAIF1_17900); protocatechuate 3,4-dioxygenase, beta subunit: pcaH (DAIF1_17890).
* S-(Hydroxymethyl)glutathione <=> S-Formylglutathione. S-(Hydroxymethyl)glutathione + NAD+ <=> S-Formylglutathione + NADH + H+ (R06983, EC 1.1.1.284). Catalysed by S-(hydroxymethyl)glutathione dehydrogenase / alcohol dehydrogenase: frmA (DAIF1_35090).
* S-Formylglutathione <=> Formate. S-Formylglutathione + H2O <=> Formate + Glutathione (R00527, EC 3.1.2.12). Catalysed by S-formylglutathione hydrolase: frmB (DAIF1_35080).
* 3-Hydroxybenzaldehyde <=> 3-Hydroxybenzoate. 3-Hydroxybenzaldehyde + NAD+ + H2O <=> 3-Hydroxybenzoate + NADH + H+ (R07667, EC 1.2.1.28). Catalysed by benzaldehyde dehydrogenase (NAD): xylC.
* 4-Hydroxybenzaldehyde <=> 4-Hydroxybenzoate. 4-Hydroxybenzaldehyde + NAD+ + H2O <=> 4-Hydroxybenzoate + NADH + H+ (R01293, EC 1.2.1.28). Catalysed by benzaldehyde dehydrogenase (NAD): xylC.
* D-Gluconic acid <=> 2-Keto-D-gluconic acid. D-Gluconic acid + NADP+ <=> 2-Keto-D-gluconic acid + NADPH + H+ (R01739, EC 1.1.1.215). Catalysed by glyoxylate/hydroxypyruvate/2-ketogluconate reductase: ghrB.
* 2-Dehydro-3-deoxy-D-gluconate <=> (4S)-4,6-Dihydroxy-2,5-dioxohexanoate. 2-Dehydro-3-deoxy-D-gluconate + NAD+ <=> (4S)-4,6-Dihydroxy-2,5-dioxohexanoate + NADH + H+ (R01542, EC 1.1.1.127). Catalysed by 2-dehydro-3-deoxy-D-gluconate 5-dehydrogenase: kduD (DAIF1_00420).
* L-Aspartate 4-semialdehyde <=> (2S,4S)-4-Hydroxy-2,3,4,5-tetrahydrodipicolinate. L-Aspartate 4-semialdehyde + Pyruvate <=> (2S,4S)-4-Hydroxy-2,3,4,5-tetrahydrodipicolinate + H2O (R10147, EC 4.3.3.7). Catalysed by 4-hydroxy-tetrahydrodipicolinate synthase: dapA (DAIF1_15980).
* 3-Hydroxypimeloyl-CoA <=> 3-Oxopimeloyl-CoA. 3-Hydroxypimeloyl-CoA + NAD+ <=> 3-Oxopimeloyl-CoA + NADH + H+ (R05305, EC 1.1.1.35). Catalysed by 3-hydroxyacyl-CoA dehydrogenase / enoyl-CoA hydratase / 3-hydroxybutyryl-CoA epimerase: fadJ; 3-hydroxyacyl-CoA dehydrogenase: fadN.
* 3-Oxopimeloyl-CoA <=> Glutaryl-CoA. 3-Oxopimeloyl-CoA + CoA <=> Glutaryl-CoA + Acetyl-CoA (R05586, EC 2.3.1.16). Catalysed by acetyl-CoA acyltransferase: fadA.
* Xanthine <=> Urate. Xanthine + NAD+ + H2O <=> Urate + NADH + H+ (R02103, EC 1.17.1.4). Catalysed by xanthine dehydrogenase YagR molybdenum-binding subunit: yagR (DAIF1_22670); xanthine dehydrogenase YagS FAD-binding subunit: yagS (DAIF1_22660); xanthine dehydrogenase YagT iron-sulfur-binding subunit: yagT (DAIF1_22650).
* 5-Hydroxy-2-oxo-4-ureido-2,5-dihydro-1H-imidazole-5-carboxylate <=> (S)-Allantoin. 5-Hydroxy-2-oxo-4-ureido-2,5-dihydro-1H-imidazole-5-carboxylate <=> (S)-Allantoin + CO2 (R06604, EC 4.1.1.97). Catalysed by 2-oxo-4-hydroxy-4-carboxy-5-ureidoimidazoline decarboxylase: DAIF1_16860.
* Ammonia <=> L-Glutamine. ATP + L-Glutamate + Ammonia <=> ADP + Orthophosphate + L-Glutamine (R00253, EC 6.3.1.2). Catalysed by glutamine synthetase: glnA (DAIF1_01180), puuA (DAIF1_14250).
* Acrylic acid <=> Acrylamide. Acrylic acid + Ammonia <=> Acrylamide + H2O (R05551, EC 3.5.1.4). Catalysed by amidase: gatA (DAIF1_08440), DAIF1_37740.
* 3'-Phosphoadenylyl sulfate <=> Adenylyl sulfate. 3'-Phosphoadenylyl sulfate + H2O <=> Adenylyl sulfate + Orthophosphate (R00508, EC 3.1.3.7). Catalysed by 3'(2'), 5'-bisphosphate nucleotidase: cysQ (DAIF1_32100).
* O-Succinyl-L-homoserine + Hydrogen sulfide <=> L-Homocysteine + Succinate (R01288, EC 2.5.1.48). Catalysed by cystathionine gamma-synthase: metB (DAIF1_31740).
* 3-Oxoadipate <=> 3-Oxoadipyl-CoA. Succinyl-CoA + 3-Oxoadipate <=> Succinate + 3-Oxoadipyl-CoA (R02990, EC 2.8.3.6). Catalysed by 3-oxoadipate CoA-transferase, alpha subunit: pcaI (DAIF1_17860); 3-oxoadipate CoA-transferase, beta subunit: pcaJ (DAIF1_17870).
* Thiosulfate <=> Sulfite. Thiosulfate + Cyanide ion <=> Sulfite + Thiocyanate (R01931, EC 2.8.1.1). Catalysed by thiosulfate/3-mercaptopyruvate sulfurtransferase: sseB (DAIF1_14040).
* D-Glucose 1-phosphate <=> UDP-glucose. UTP + D-Glucose 1-phosphate <=> Diphosphate + UDP-glucose (R00289, EC 2.7.7.9). Catalysed by UTP--glucose-1-phosphate uridylyltransferase: gtaB (DAIF1_18210).
* UDP-glucose <=> UDP-glucuronate. UDP-glucose + H2O + 2 NAD+ <=> UDP-glucuronate + 2 NADH + 2 H+ (R00286, EC 1.1.1.22). Catalysed by UDPglucose 6-dehydrogenase: tuaD (DAIF1_27180).
* (R)-Lactate <=> Pyruvate. (R)-Lactate + NAD+ <=> Pyruvate + NADH + H+ (R00704, EC 1.1.1.28). Catalysed by D-lactate dehydrogenase (quinone): dld (DAIF1_24960); D-lactate dehydrogenase: ldhA (DAIF1_12050).
* Ethanol <=> Acetaldehyde. Ethanol + NADP+ <=> Acetaldehyde + NADPH + H+ (R00746, EC 1.1.1.2). Catalysed by alcohol dehydrogenase (NADP+): adhc1 (DAIF1_35170).
* Ethanol <=> Acetaldehyde. Ethanol + NAD+ <=> Acetaldehyde + NADH + H+ (R00754, EC 1.1.1.1). Catalysed by S-(hydroxymethyl)glutathione dehydrogenase / alcohol dehydrogenase: frmA; alcohol dehydrogenase, propanol-preferring: adhT (DAIF1_00250).
* D-Fructose 1-phosphate <=> Glycerone phosphate. D-Fructose 1-phosphate <=> Glycerone phosphate + D-Glyceraldehyde (R02568, EC 4.1.2.13). Catalysed by fructose-bisphosphate aldolase, class I: fda.
* D-Glucose 1-phosphate <=> alpha-D-Glucose. D-Glucose 1-phosphate + H2O <=> alpha-D-Glucose + Orthophosphate (R00947, EC 3.1.3.10). Catalysed by glucose-1-phosphatase: DAIF1_34110.
* alpha-D-Glucose <=> beta-D-Glucose (R01602, EC 5.1.3.3). Catalysed by aldose 1-epimerase: DAIF1_21410.
* beta-D-Glucose <=> beta-D-Glucose 6-phosphate. ATP + beta-D-Glucose <=> ADP + beta-D-Glucose 6-phosphate (R01600, EC 2.7.1.2). Catalysed by glucokinase: glk_1 (DAIF1_16190), glk_2 (DAIF1_19380), glk_3 (DAIF1_35460).
* alpha-D-Glucose <=> alpha-D-Glucose 6-phosphate. ATP + alpha-D-Glucose <=> ADP + alpha-D-Glucose 6-phosphate (R01786, EC 2.7.1.2). Catalysed by glucokinase: glk_1, glk_2, glk_3.
* D-Glucose 1-phosphate <=> alpha-D-Glucose 6-phosphate (R00959, EC 5.4.2.2). Catalysed by phosphomannomutase / phosphoglucomutase: DAIF1_03300, algC (DAIF1_05780).
* Butanoyl-CoA <=> Crotonoyl-CoA. Butanoyl-CoA + NAD+ <=> Crotonoyl-CoA + NADH + H+ (R01171, EC 1.3.1.44). Catalysed by enoyl-[acyl-carrier protein] reductase / trans-2-enoyl-CoA reductase (NAD+): fabV (DAIF1_17720).
* Pyridoxamine <=> Pyridoxal. Pyridoxamine + H2O + Oxygen <=> Pyridoxal + Ammonia + Hydrogen peroxide (R01710, EC 1.4.3.5). Catalysed by pyridoxamine 5'-phosphate oxidase: pdxH (DAIF1_31570).
* Pyridoxine <=> Pyridoxal. Pyridoxine + Oxygen <=> Pyridoxal + Hydrogen peroxide (R01711, EC 1.4.3.5). Catalysed by pyridoxamine 5'-phosphate oxidase: pdxH.
* L-Homoserine <=> O-Phospho-L-homoserine. ATP + L-Homoserine <=> ADP + O-Phospho-L-homoserine (R01771, EC 2.7.1.39). Catalysed by homoserine kinase: thrB (DAIF1_19220).
* O-Phospho-L-homoserine <=> L-Threonine. O-Phospho-L-homoserine + H2O <=> L-Threonine + Orthophosphate (R01466, EC 4.2.3.1). Catalysed by threonine synthase: thrC (DAIF1_19230).
* L-Homoserine <=> L-Aspartate 4-semialdehyde. L-Homoserine + NAD+ <=> L-Aspartate 4-semialdehyde + NADH + H+ (R01773, EC 1.1.1.3). Catalysed by homoserine dehydrogenase: metL (DAIF1_31730); bifunctional aspartokinase / homoserine dehydrogenase 1: thrA.
* L-Homoserine <=> L-Aspartate 4-semialdehyde. L-Homoserine + NADP+ <=> L-Aspartate 4-semialdehyde + NADPH + H+ (R01775, EC 1.1.1.3). Catalysed by homoserine dehydrogenase: metL; bifunctional aspartokinase / homoserine dehydrogenase 1: thrA.
* L-Homoserine <=> O-Succinyl-L-homoserine. Succinyl-CoA + L-Homoserine <=> CoA + O-Succinyl-L-homoserine (R01777, EC 2.3.1.46). Catalysed by homoserine O-acetyltransferase/O-succinyltransferase: DAIF1_28100, metXS (DAIF1_31750).
* 2-Dehydro-3-deoxy-L-rhamnonate <=> 2,4-Diketo-3-deoxy-L-fuconate. 2-Dehydro-3-deoxy-L-rhamnonate + NAD+ <=> 2,4-Diketo-3-deoxy-L-fuconate + NADH + H+ (R11339, EC 1.1.1.401). Catalysed by 2-dehydro-3-deoxy-L-rhamnonate dehydrogenase (NAD+): linC (DAIF1_25010).
* N-Succinyl-LL-2,6-diaminoheptanedioate <=> LL-2,6-Diaminoheptanedioate. N-Succinyl-LL-2,6-diaminoheptanedioate + H2O <=> Succinate + LL-2,6-Diaminoheptanedioate (R02734, EC 3.5.1.18). Catalysed by succinyl-diaminopimelate desuccinylase: dapE (DAIF1_13590).
* LL-2,6-Diaminoheptanedioate <=> meso-2,6-Diaminoheptanedioate (R02735, EC 5.1.1.7). Catalysed by diaminopimelate epimerase: dcsC (DAIF1_36000).
* meso-2,6-Diaminoheptanedioate <=> L-Lysine. meso-2,6-Diaminoheptanedioate <=> L-Lysine + CO2 (R00451, EC 4.1.1.20). Catalysed by bifunctional diaminopimelate decarboxylase / aspartate kinase: lysA.
* 2-Carboxy-2,5-dihydro-5-oxofuran-2-acetate <=> 3-Carboxy-cis,cis-muconate (R03307, EC 5.5.1.2). Catalysed by 3-carboxy-cis,cis-muconate cycloisomerase: pcaB (DAIF1_17910).
* 2-Carboxy-2,5-dihydro-5-oxofuran-2-acetate <=> 2-Oxo-2,3-dihydrofuran-5-acetate. 2-Carboxy-2,5-dihydro-5-oxofuran-2-acetate <=> 2-Oxo-2,3-dihydrofuran-5-acetate + CO2 (R03470, EC 4.1.1.44). Catalysed by 4-carboxymuconolactone decarboxylase: DAIF1_17930.
* 3-Hydroxy-3-(4-methylpent-3-en-1-yl)glutaryl-CoA <=> 7-Methyl-3-oxo-6-octenoyl-CoA. 3-Hydroxy-3-(4-methylpent-3-en-1-yl)glutaryl-CoA <=> 7-Methyl-3-oxo-6-octenoyl-CoA + Acetate (R08090, EC 4.1.3.4). Catalysed by hydroxymethylglutaryl-CoA lyase: liuE (DAIF1_19730).
* 7-Methyl-3-oxo-6-octenoyl-CoA <=> 5-Methylhex-4-enoyl-CoA + Acetyl-CoA. 7-Methyl-3-oxo-6-octenoyl-CoA + CoA <=> 5-Methylhex-4-enoyl-CoA + Acetyl-CoA (R08091, EC 2.3.1.16). Catalysed by acetyl-CoA acyltransferase: fadA.
* (2E)-5-Methylhexa-2,4-dienoyl-CoA <=> 3-Hydroxy-5-methylhex-4-enoyl-CoA. (2E)-5-Methylhexa-2,4-dienoyl-CoA + H2O <=> 3-Hydroxy-5-methylhex-4-enoyl-CoA (R08093, EC 4.2.1.17). Catalysed by 3-hydroxyacyl-CoA dehydrogenase / enoyl-CoA hydratase / 3-hydroxybutyryl-CoA epimerase: fadJ.
* 3-Hydroxy-5-methylhex-4-enoyl-CoA <=> 5-Methyl-3-oxo-4-hexenoyl-CoA. 3-Hydroxy-5-methylhex-4-enoyl-CoA + NAD+ <=> 5-Methyl-3-oxo-4-hexenoyl-CoA + NADH + H+ (R08094, EC 1.1.1.35). Catalysed by 3-hydroxyacyl-CoA dehydrogenase / enoyl-CoA hydratase / 3-hydroxybutyryl-CoA epimerase: fadJ.
* 5-Methyl-3-oxo-4-hexenoyl-CoA <=> 3-Methylcrotonyl-CoA. 5-Methyl-3-oxo-4-hexenoyl-CoA + CoA <=> 3-Methylcrotonyl-CoA + Acetyl-CoA (R08095, EC 2.3.1.16). Catalysed by acetyl-CoA acyltransferase: fadA.
* O-Phospho-L-serine <=> 3-Phosphonooxypyruvate. O-Phospho-L-serine + 2-Oxoglutarate <=> 3-Phosphonooxypyruvate + L-Glutamate (R04173, EC 2.6.1.52). Catalysed by phosphoserine aminotransferase: serC (DAIF1_26420).
* 2,3,4,5-Tetrahydrodipicolinate <=> (2S,4S)-4-Hydroxy-2,3,4,5-tetrahydrodipicolinate. 2,3,4,5-Tetrahydrodipicolinate + NAD+ + H2O <=> (2S,4S)-4-Hydroxy-2,3,4,5-tetrahydrodipicolinate + NADH + H+ (R04198, EC 1.17.1.8). Catalysed by 4-hydroxy-tetrahydrodipicolinate reductase: dapB (DAIF1_19810).
* 2,3,4,5-Tetrahydrodipicolinate <=> (2S,4S)-4-Hydroxy-2,3,4,5-tetrahydrodipicolinate. 2,3,4,5-Tetrahydrodipicolinate + NADP+ + H2O <=> (2S,4S)-4-Hydroxy-2,3,4,5-tetrahydrodipicolinate + NADPH + H+ (R04199, EC 1.17.1.8). Catalysed by 4-hydroxy-tetrahydrodipicolinate reductase: dapB.
* Protoanemonin <=> cis-Acetylacrylate. Protoanemonin + H2O <=> cis-Acetylacrylate (R05510, EC 3.1.1.45). Catalysed by carboxymethylenebutenolidase: clcD (DAIF1_29790).
* 2,3,4,5-Tetrahydrodipicolinate <=> N-Succinyl-2-L-amino-6-oxoheptanedioate. Succinyl-CoA + 2,3,4,5-Tetrahydrodipicolinate + H2O <=> CoA + N-Succinyl-2-L-amino-6-oxoheptanedioate (R04365, EC 2.3.1.117). Catalysed by 2,3,4,5-tetrahydropyridine-2,6-dicarboxylate N-succinyltransferase: dapD (DAIF1_13570).
* N-Succinyl-LL-2,6-diaminoheptanedioate <=> N-Succinyl-2-L-amino-6-oxoheptanedioate. N-Succinyl-LL-2,6-diaminoheptanedioate + 2-Oxoglutarate <=> N-Succinyl-2-L-amino-6-oxoheptanedioate + L-Glutamate (R04475, EC 2.6.1.17). Catalysed by acetylornithine/N-succinyldiaminopimelate aminotransferase: aruC (DAIF1_34120).
* cis-4-Carboxymethylenebut-2-en-4-olide <=> 2-Maleylacetate. cis-4-Carboxymethylenebut-2-en-4-olide + H2O <=> 2-Maleylacetate (R03893, EC 3.1.1.45). Catalysed by carboxymethylenebutenolidase: clcD.
* trans-3-Chloro-2-propene-1-ol <=> trans-3-Chloroallyl aldehyde. trans-3-Chloro-2-propene-1-ol + NAD+ <=> trans-3-Chloroallyl aldehyde + NADH + H+ (R05233, EC 1.1.1.1). Catalysed by S-(hydroxymethyl)glutathione dehydrogenase / alcohol dehydrogenase: frmA; alcohol dehydrogenase, propanol-preferring: adhT.
* cis-3-Chloro-2-propene-1-ol <=> cis-3-Chloroallyl aldehyde. cis-3-Chloro-2-propene-1-ol + NAD+ <=> cis-3-Chloroallyl aldehyde + NADH + H+ (R05234, EC 1.1.1.1). Catalysed by S-(hydroxymethyl)glutathione dehydrogenase / alcohol dehydrogenase: frmA; alcohol dehydrogenase, propanol-preferring: adhT.
* Benzoylacetyl-CoA <=> Benzoyl-CoA. Benzoylacetyl-CoA + CoA <=> Benzoyl-CoA + Acetyl-CoA (R05506, EC 2.3.1.16). Catalysed by acetyl-CoA acyltransferase: fadA.
* Phenylpropanoate <=> cis-3-(Carboxy-ethyl)-3,5-cyclo-hexadiene-1,2-diol. Phenylpropanoate + Oxygen + NADH + H+ <=> cis-3-(Carboxy-ethyl)-3,5-cyclo-hexadiene-1,2-diol + NAD+ (R06782, EC 1.14.12.19). Catalysed by 3-phenylpropionate/trans-cinnamate dioxygenase ferredoxin component: todB.
* cis-2-Chloro-4-carboxymethylenebut-2-en-1,4-olide <=> 2-Chloromaleylacetate. cis-2-Chloro-4-carboxymethylenebut-2-en-1,4-olide + H2O <=> 2-Chloromaleylacetate (R05511, EC 3.1.1.45). Catalysed by carboxymethylenebutenolidase: clcD.
* trans-4-Carboxymethylenebut-2-en-4-olide <=> 2-Maleylacetate. trans-4-Carboxymethylenebut-2-en-4-olide + H2O <=> 2-Maleylacetate (R06838, EC 3.1.1.45). Catalysed by carboxymethylenebutenolidase: clcD.
* 2,5-Dichloro-carboxymethylenebut-2-en-4-olide <=> 2,5-Dichloro-4-oxohex-2-enedioate. 2,5-Dichloro-carboxymethylenebut-2-en-4-olide + H2O <=> 2,5-Dichloro-4-oxohex-2-enedioate (R06835, EC 3.1.1.45). Catalysed by carboxymethylenebutenolidase: clcD.
* 1-Hydroxymethylnaphthalene <=> 1-Naphthaldehyde. 1-Hydroxymethylnaphthalene + NAD+ <=> 1-Naphthaldehyde + NADH + H+ (R06917, EC 1.1.1.1). Catalysed by S-(hydroxymethyl)glutathione dehydrogenase / alcohol dehydrogenase: frmA; alcohol dehydrogenase, propanol-preferring: adhT.
* (2-Naphthyl)methanol <=> 2-Naphthaldehyde. (2-Naphthyl)methanol + NAD+ <=> 2-Naphthaldehyde + NADH + H+ (R06927, EC 1.1.1.1). Catalysed by S-(hydroxymethyl)glutathione dehydrogenase / alcohol dehydrogenase: frmA; alcohol dehydrogenase, propanol-preferring: adhT.
* 2-Phenylacetamide <=> Phenylacetic acid. 2-Phenylacetamide + H2O <=> Phenylacetic acid + Ammonia (R02540, EC 3.5.1.4). Catalysed by amidase: gatA, DAIF1_37740.
* Benzamide <=> Benzoate. Benzamide + H2O <=> Benzoate + Ammonia (R05590, EC 3.5.1.4). Catalysed by amidase: gatA, DAIF1_37740.
* Trinitrotoluene <=> 4-Hydroxylamino-2,6-dinitrotoluene. Trinitrotoluene + 2 NADPH + 2 H+ <=> 4-Hydroxylamino-2,6-dinitrotoluene + 2 NADP+ + H2O (R08014, EC 1.-.-.-). Catalysed by N-ethylmaleimide reductase: nemA_1 (DAIF1_22130), nemA_2 (DAIF1_25710), nemA_3 (DAIF1_35120).
* Trinitrotoluene <=> 4-Hydroxylamino-2,6-dinitrotoluene. Trinitrotoluene + 2 NADH + 2 H+ <=> 4-Hydroxylamino-2,6-dinitrotoluene + 2 NAD+ + H2O (R08017, EC 1.-.-.-). Catalysed by N-ethylmaleimide reductase: nemA_1, nemA_2, nemA_3.
* Trinitrotoluene <=> 2-Hydroxylamino-4,6-dinitrotoluene. Trinitrotoluene + 2 NADH + 2 H+ <=> 2-Hydroxylamino-4,6-dinitrotoluene + 2 NAD+ + H2O (R08042, EC 1.-.-.-). Catalysed by N-ethylmaleimide reductase: nemA_1, nemA_2, nemA_3.
* Links (R)-(+)-Citronellal and Citronellate. (R)-(+)-Citronellal + NAD+ + H2O <=> Citronellate + NADH + H+ (R08087, EC 1.2.1.-). Catalysed by citronellol/citronellal dehydrogenase: hcaB_3 (DAIF1_34140).
* Links (S)-(-)-Citronellal and Citronellate. (S)-(-)-Citronellal + NAD+ + H2O <=> Citronellate + NADH + H+ (R08096, EC 1.2.1.-). Catalysed by citronellol/citronellal dehydrogenase: hcaB_3.
* 5-Fluoromuconolactone <=> 2-Maleylacetate. 5-Fluoromuconolactone + H2O <=> 2-Maleylacetate + Hydrofluoric acid (R08120, EC 3.1.1.45). Catalysed by carboxymethylenebutenolidase: clcD.
* 4-Fluoromuconolactone <=> 2-Maleylacetate. 4-Fluoromuconolactone + H2O <=> 2-Maleylacetate + Hydrofluoric acid (R08121, EC 3.1.1.45). Catalysed by carboxymethylenebutenolidase: clcD.
* L-Fucose <=> L-Fucono-1,5-lactone. L-Fucose + NAD+ <=> L-Fucono-1,5-lactone + NADH + H+ (R08926, EC 1.1.1.122). Catalysed by D-threo-aldose 1-dehydrogenase: pld1 (DAIF1_23170).
* 2,3,5-Trichlorodienelactone <=> 2,3,5-Trichloromaleylacetate. 2,3,5-Trichlorodienelactone + H2O <=> 2,3,5-Trichloromaleylacetate (R09136, EC 3.1.1.45). Catalysed by carboxymethylenebutenolidase: clcD.
* 3-Chloro-2-methyldienelactone <=> 3-Chloro-2-methylmaleylacetate. 3-Chloro-2-methyldienelactone + H2O <=> 3-Chloro-2-methylmaleylacetate (R09220, EC 3.1.1.45). Catalysed by carboxymethylenebutenolidase: clcD.
* 2-Chloro-5-methyl-cis-dienelactone <=> 2-Chloro-5-methylmaleylacetate. 2-Chloro-5-methyl-cis-dienelactone + H2O <=> 2-Chloro-5-methylmaleylacetate (R09222, EC 3.1.1.45). Catalysed by carboxymethylenebutenolidase: clcD.
* (R)-Lactate <=> Methylglyoxal. (R)-Lactate <=> Methylglyoxal + H2O (R09796, EC 4.2.1.130). Catalysed by D-lactate dehydratase / protein deglycase: hchA_1 (DAIF1_16630).
* Links beta-Citronellol and (R)-(+)-Citronellal. beta-Citronellol + NAD+ <=> (R)-(+)-Citronellal + NADH + H+ (R10125, EC 1.1.1.-). Catalysed by citronellol/citronellal dehydrogenase: hcaB_3.
* Links (-)-Citronellol and (S)-(-)-Citronellal. (-)-Citronellol + NAD+ <=> (S)-(-)-Citronellal + NADH + H+ (R10126, EC 1.1.1.-). Catalysed by citronellol/citronellal dehydrogenase: hcaB_3.
* Methanesulfonic acid <=> Sulfite. Methanesulfonic acid + Reduced FMN + Oxygen <=> FMN + Sulfite + H2O + Formaldehyde (R10206, EC 1.14.14.34, 1.14.14.5). Catalysed by FMN reductase: msuE (DAIF1_18680), DAIF1_21970.
* 3,24-Dioxocholest-4-en-26-oyl-CoA <=> 3-Oxochol-4-en-24-oyl-CoA. 3,24-Dioxocholest-4-en-26-oyl-CoA + CoA <=> 3-Oxochol-4-en-24-oyl-CoA + Propanoyl-CoA (R13467, EC 2.3.1.16). Catalysed by acetyl-CoA acyltransferase: fadA.
* 3,22-Dioxochol-4-en-24-oyl-CoA <=> 3-Oxopregnene-20-carboxyl-CoA. 3,22-Dioxochol-4-en-24-oyl-CoA + CoA <=> 3-Oxopregnene-20-carboxyl-CoA + Acetyl-CoA (R13471, EC 2.3.1.16). Catalysed by acetyl-CoA acyltransferase: fadA.
* 3-[(3aS,4S,5R,7aS)-5-Hydroxy-7a-methyl-1-oxooctahydro-1H-inden-4-yl]-3-oxopropanoyl-CoA <=> (3aS,4S,5R,7aS)-5-Hydroxy-7a-methyl-1-oxooctahydro-1H-indene-4-carboxyl-CoA + Acetyl-CoA. 3-[(3aS,4S,5R,7aS)-5-Hydroxy-7a-methyl-1-oxooctahydro-1H-inden-4-yl]-3-oxopropanoyl-CoA + CoA <=> (3aS,4S,5R,7aS)-5-Hydroxy-7a-methyl-1-oxooctahydro-1H-indene-4-carboxyl-CoA + Acetyl-CoA (R13479, EC 2.3.1.16). Catalysed by acetyl-CoA acyltransferase: fadA.
* 9-Carboxy-6-methyl-3,7-dioxononanoyl-CoA <=> 7-Carboxy-4-methyl-5-oxoheptanoyl-CoA. 9-Carboxy-6-methyl-3,7-dioxononanoyl-CoA + CoA <=> 7-Carboxy-4-methyl-5-oxoheptanoyl-CoA + Acetyl-CoA (R13483, EC 2.3.1.16). Catalysed by acetyl-CoA acyltransferase: fadA.

[Other genes on the map]
* kduI1 (DAIF1_00410): 4-deoxy-L-threo-5-hexosulose-uronate ketol-isomerase 1 [K01815; EC 5.3.1.17]

[Modules complete in this genome]
* Pentose phosphate pathway (Pentose phosphate cycle) (M00004)
* Pentose phosphate pathway, oxidative phase, glucose-6P => ribulose-5P (M00006)
* Pentose phosphate pathway, non-oxidative phase, fructose-6P => ribose-5P (M00007)
* Entner-Doudoroff pathway, glucose-6P => glyceraldehyde-3P + pyruvate (M00008)
* CAM (Crassulacean acid metabolism), dark (M00168)
* Methylcitrate cycle (M00982)

[Related pathways]
* Glycolysis / Gluconeogenesis; Citrate cycle (TCA cycle); Pentose phosphate pathway; Fructose and mannose metabolism; Ascorbate and aldarate metabolism; Purine metabolism; Glycine, serine and threonine metabolism; Lysine biosynthesis; Lysine degradation; Tyrosine metabolism; Phenylalanine metabolism; Chlorocyclohexane and chlorobenzene degradation; Benzoate degradation; Fluorobenzoate degradation; Inositol phosphate metabolism; Pyruvate metabolism; Xylene degradation; Toluene degradation; Chloroalkane and chloroalkene degradation; Naphthalene degradation; Aminobenzoate degradation; Glyoxylate and dicarboxylate metabolism; Nitrotoluene degradation; Styrene degradation; Methane metabolism; Vitamin B6 metabolism; Nicotinate and nicotinamide metabolism; Pinene, camphor and geraniol degradation; Nitrogen metabolism; Sulfur metabolism; Caprolactam degradation
